Valine, leucine, and isoleucine metabolism in an organism or community that the file does not name
Subsystem of SRR9274945.asm1 (Gibbons-Lab/2021_microbiome_course_data), a genome-scale metabolic model of an organism or community that the file does not name. It holds 18 reactions and 16 genes.
The model file names no subsystems; reactions are grouped by the subsystem or pathway that their identifiers have in BiGG, VMH, KEGG or MetaCyc, so a group may be only a fragment of its pathway.

1. Dihydroxy-acid dehydratase (2,3-dihydroxy-3-methylbutanoate), EC 4.2.1.9
   (R)-2,3-Dihydroxy-3-methylbutanoate → 3-Methyl-2-oxobutanoate + H2O  (cytosol)
   Genes: k141_16_137

2. 2-isopropylmalate synthase, EC 2.3.3.13
   3-Methyl-2-oxobutanoate + Acetyl-CoA + H2O → 3-Carboxy-3-hydroxy-4-methylpentanoate + CoA + H+  (cytosol)
   Genes: k141_10_161

3. 2-isopropylmalate hydratase, EC 4.2.1.33
   2-Isopropylmaleate + H2O ⇌ 3-Carboxy-3-hydroxy-4-methylpentanoate  (cytosol)
   Genes: k141_16_491 or k141_16_492 or (k141_16_491 and k141_16_492)

4. Valine transaminase, EC 2.6.1.42, 2.6.1.6
   2-Oxoglutarate + L-Valine ⇌ 3-Methyl-2-oxobutanoate + L-Glutamate  (cytosol)
   Genes: k141_13_136

5. Valine-pyruvate aminotransferase, EC 2.6.1.66
   3-Methyl-2-oxobutanoate + L-Alanine ⇌ Pyruvate + L-Valine  (cytosol)
   Genes: k141_21_12

6. 2-aceto-2-hydroxybutanoate synthase, EC 2.2.1.6
   2-Oxobutanoate + H+ + Pyruvate → (S)-2-Aceto-2-hydroxybutanoate + CO2  (cytosol)
   Genes: k141_16_449 or k141_16_450 or (k141_16_449 and k141_16_450)

7. Ketol-acid reductoisomerase (2-Acetolactate), EC 1.1.1.86
   (S)-2-Aceto-2-hydroxybutanoate + H+ + NADPH ⇌ (R)-2,3-Dihydroxy-3-methylpentanoate + NADP+  (cytosol)
   Genes: k141_10_93 or k141_10_94

8. Dihydroxy-acid dehydratase (2,3-dihydroxy-3-methylpentanoate), EC 4.2.1.9
   (R)-2,3-Dihydroxy-3-methylpentanoate → (S)-3-Methyl-2-oxopentanoate + H2O  (cytosol)
   Genes: k141_16_137

9. Isoleucine transaminase, EC 2.6.1.42
   2-Oxoglutarate + L-Isoleucine ⇌ (S)-3-Methyl-2-oxopentanoate + L-Glutamate  (cytosol)
   Genes: k141_10_84 or k141_13_136

10. Leucine transaminase, EC 2.6.1.42, 2.6.1.6, 2.6.1.67
   2-Oxoglutarate + L-Leucine ⇌ 4-Methyl-2-oxopentanoate + L-Glutamate  (cytosol)
   Genes: k141_10_84 or k141_13_136

11. Acetolactate synthase, EC 2.2.1.6
   H+ + 2 Pyruvate → (S)-2-Acetolactate + CO2  (cytosol)
   Genes: k141_16_449 or k141_16_450 or (k141_16_449 and k141_16_450)

12. Ketol-acid reductoisomerase (2,3-dihydroxy-3-methylbutanoate), EC 1.1.1.383, 1.1.1.86
   (R)-2,3-Dihydroxy-3-methylbutanoate + NADP+ ⇌ (S)-2-Acetolactate + H+ + NADPH  (cytosol)
   Genes: k141_10_93 or k141_10_94

13. IBHH
   2 methylbutyraldehyde + NADH ⇌ H+ + Isobutanol + NAD+  (cytosol)
   Genes: k141_16_277 or k141_16_351

14. 3-isopropylmalate dehydrogenase, EC 1.1.1.85
   3-Carboxy-2-hydroxy-4-methylpentanoate + NAD+ → 3-Carboxy-4-methyl-2-oxopentanoate + H+ + NADH  (cytosol)
   Genes: k141_7_35

15. 2-Oxo-4-methyl-3-carboxypentanoate decarboxylation, EC 1.1.1.85
   3-Carboxy-4-methyl-2-oxopentanoate + H+ → 4-Methyl-2-oxopentanoate + CO2  (cytosol)
   Genes: k141_7_35 (can also be spontaneous)

16. 3-isopropylmalate dehydratase, EC 4.2.1.33
   3-Carboxy-2-hydroxy-4-methylpentanoate ⇌ 2-Isopropylmaleate + H2O  (cytosol)
   Genes: k141_16_491 or k141_16_492 or (k141_16_491 and k141_16_492)

17. L-threonine deaminase, EC 4.3.1.19
   L-Threonine → 2-Oxobutanoate + Ammonium  (cytosol)
   Genes: k141_16_449 or k141_16_450 or k141_16_5 or k141_6_52

18. Isoleucine biosynthesi step i
   2-Oxobutanoate + Hydroxy ethyl Thiamin diphosphate → (S)-2-Aceto-2-hydroxybutanoate + Thiamine diphosphate  (cytosol)
   Genes: k141_16_449 or (k141_16_449 and k141_16_450)